One subsystem of 382_genome (pavan-kumar-s/community_modelling), a genome-scale metabolic model of an organism or community that the file does not name: 5 reactions and 4 genes.

- Fumarate + Menaquinol 8 -> Succinate + Menaquinone 8 in the cytosol. fumarate reductase (EC 1.3.5.1), encoded by NODE_1_3032385_3031993 and (NODE_1_3999971_4000684 or NODE_1_3998189_3999952 or NODE_1_3034829_3033183).
- Fumarate [cytosol] + mql7 [extracellular space] <-> Succinate [cytosol] + Menaquinone 7 [extracellular space]. succinate dehydrogenase (menaquinol 7:0 proton) (EC 1.3.5.1), encoded by NODE_1_3032385_3031993 and (NODE_1_3999971_4000684 or NODE_1_3998189_3999952 or NODE_1_3034829_3033183).
- Fumarate + 2-Demethylmenaquinol 8 -> Succinate + 2-Demethylmenaquinone 8 in the cytosol. fumarate reductase (EC 1.3.5.1), encoded by NODE_1_3032385_3031993 and (NODE_1_3999971_4000684 or NODE_1_3998189_3999952 or NODE_1_3034829_3033183).
- Fumarate + Menaquinol6 -> Succinate + Menaquinone6 in the cytosol. fumarate reductase (EC 1.3.5.4), encoded by NODE_1_3032385_3031993 and (NODE_1_3998189_3999952 or NODE_1_3034829_3033183).
- Fumarate [cytosol] + methymenaquinol 7 [extracellular space] -> Succinate [cytosol] + methylmenaquinone 7 [extracellular space]. succinate dehydrogenase (methylmenaquinol 7: 0proton) (EC 1.3.5.1), encoded by NODE_1_3032385_3031993 and (NODE_1_3999971_4000684 or NODE_1_3998189_3999952 or NODE_1_3034829_3033183).

Genes: NODE_1_3032385_3031993, NODE_1_3999971_4000684, NODE_1_3998189_3999952, NODE_1_3034829_3033183

Subsystem: NADH to fumarate electron transfer